One subsystem of Gut microbiome atlas model msp_0259, a genome-scale metabolic model of Coprococcus comes (metagenomic species pangenome msp_0259): 3 reactions.
The model file names no subsystems; reactions are grouped by the subsystem or pathway that their identifiers have in BiGG, VMH, KEGG or MetaCyc, so a group may be only a fragment of its pathway.

1. Acetyl-CoA:orthophosphate acetyltransferase, EC 2.3.1.8
   Phosphate + Acetyl-CoA + H+ <-> CoA + Acetylphosphate  (cytosol)

2. ATP:acetate phosphotransferase, EC 2.7.2.1, 2.7.2.15
   ADP + Acetylphosphate -> ATP + Acetate + H+  (cytosol)

3. rxn01758
   H2O + NAD + 3-Sulfinoalanine -> NADH + H+ + L-Cysteate  (cytosol)

Subsystem: Taurine and hypotaurine metabolism